. (ModelSEED/MicrobiomeNotebooks): Valine, leucine and isoleucine biosynthesis
Organism: Bifidobacterium catenulatum DSM 16992 = JCM 1194 = LMG 11043
14 reactions and 10 genes.
The model file names no subsystems; reactions are grouped by the subsystem or pathway that their identifiers have in BiGG, VMH, KEGG or MetaCyc, so a group may be only a fragment of its pathway.

1. (R)-2,3-Dihydroxy-3-methylpentanoate:NADP+ oxidoreductase (isomerizing) (rxn03435_c0), EC 1.1.1.86
   NADP + 2,3-Dihydroxy-3-methylvalerate <-> NADPH + H+ + (R)-3-Hydroxy-3-methyl-2-oxopentanoate  (cytosol)
   Genes: GMHOLO_00320 or GMHOLO_00325 or GMHOLO_00320 or GMHOLO_00325 or GMHOLO_00320 or GMHOLO_00325

2. (S)-2-Aceto-2-hydroxybutanoate:NADP+ oxidoreductase (isomerizing) (rxn03436_c0), EC 1.1.1.86, 5.4.99.3
   2-Aceto-2-hydroxybutanoate <-> (R)-3-Hydroxy-3-methyl-2-oxopentanoate  (cytosol)
   Genes: GMHOLO_00320 or GMHOLO_00325 or GMHOLO_00320 or GMHOLO_00325 or GMHOLO_00320 or GMHOLO_00325

3. L-Valine:pyruvate aminotransferase (rxn00904_c0), EC 2.6.1.66
   Pyruvate + L-Valine <-> L-Alanine + 3-Methyl-2-oxobutanoate  (cytosol)
   Genes: GMHOLO_06880

4. acetyl-CoA:3-methyl-2-oxobutanoate C-acetyltransferase (thioester-hydrolysing, carboxymethyl-forming) (rxn00902_c0), EC 2.3.3.13, 4.1.3.12
   H2O + Acetyl-CoA + 3-Methyl-2-oxobutanoate -> CoA + H+ + 2-Isopropylmalate  (cytosol)
   Genes: GMHOLO_00720

5. 2-Isopropylmalate hydro-lyase (rxn02789_c0), EC 4.2.1.33
   2-Isopropylmalate <-> H2O + 2-Isopropylmaleate  (cytosol)
   Genes: GMHOLO_00850 or GMHOLO_00845

6. 3-Isopropylmalate hydro-lyase (rxn02811_c0), EC 4.2.1.33
   3-Isopropylmalate <-> H2O + 2-Isopropylmaleate  (cytosol)
   Genes: GMHOLO_00845 and GMHOLO_00850

7. 3-Isopropylmalate:NAD+ oxidoreductase (rxn03062_c0), EC 1.1.1.85
   NAD + 3-Isopropylmalate <-> NADH + H+ + 2-isopropyl-3-oxosuccinate  (cytosol)
   Genes: GMHOLO_07130

8. 2-Oxo-4-methyl-3-carboxypentanoate decarboxylation (rxn01208_c0)
   H+ + 2-isopropyl-3-oxosuccinate -> CO2 + 4MOP  (cytosol)

9. (R)-2,3-Dihydroxy-3-methylpentanoate hydro-lyase (rxn03437_c0), EC 4.2.1.9
   2,3-Dihydroxy-3-methylvalerate -> H2O + 3MOP  (cytosol)
   Genes: GMHOLO_02835

10. (2R,3S)-3-methylmalate:NAD+ oxidoreductase (rxn00735_c0), EC 1.1.1.85
   NADH + CO2 + 2-Oxobutyrate <-> NAD + D-erythro-3-Methylmalate  (cytosol)
   Genes: GMHOLO_07130

11. (R)-2,3-Dihydroxy-3-methylbutanoate:NADP+ oxidoreductase (isomerizing) (rxn03068_c0), EC 1.1.1.86
   NADP + 2,3-Dihydroxy-isovalerate <-> NADPH + H+ + 2-Oxo-3-hydroxyisovalerate  (cytosol)
   Genes: GMHOLO_00320 or GMHOLO_00325 or GMHOLO_00320 or GMHOLO_00325 or GMHOLO_00320 or GMHOLO_00325

12. pyruvate:2-oxobutanoate acetaldehydetransferase (decarboxylating) (rxn08043_c0), EC 2.2.1.6
   Pyruvate + H+ + 2-Oxobutyrate -> CO2 + 2-Aceto-2-hydroxybutanoate  (cytosol)
   Genes: GMHOLO_01025 and GMHOLO_01020

13. pyruvate:pyruvate acetaldehydetransferase (decarboxylating) (rxn15021_c0), EC 2.2.1.6, 4.1.3.18
   2 Pyruvate + H+ -> CO2 + (2S)-2-hydroxy-2-methyl-3-oxobutanoate  (cytosol)
   Genes: GMHOLO_01025 and GMHOLO_01020

14. (R)-2,3-Dihydroxy-3-methylbutanoate hydro-lyase (rxn15467_c0), EC 4.2.1.9
   (2R)-2,3-dihydroxy-3-methylbutanoate -> H2O + 3-Methyl-2-oxobutanoate  (cytosol)
   Genes: GMHOLO_02835

Genes: GMHOLO_00720, GMHOLO_00320, GMHOLO_00325, GMHOLO_06880, GMHOLO_00845, GMHOLO_00850, GMHOLO_07130, GMHOLO_02835, GMHOLO_01025, GMHOLO_01020